Galactose metabolism in an organism or community that the file does not name
Subsystem of workspaceFinalTests12thSep (franciscozorrilla/Chalmers-iGEM2018), a genome-scale metabolic model of an organism or community that the file does not name. It holds 13 reactions.

reaction | equation | compartment | EC | gene rule | PMID
HMR_4303 | H2O + sucrose → fructose + glucose | system | 3.2.1.10, 3.2.1.20, 3.2.1.48 | - | -
HMR_7674 | glucose + UDP-galactose → lactose + UDP | system | 2.4.1.22 | - | -
HMR_4415 | H2O + lactose → galactose + glucose | system | 3.2.1.23, 3.2.1.108 | - | -
HMR_4130 | ATP + galactose → ADP + alpha-D-galactose-1-phosphate | system | 2.7.1.6 | - | -
HMR_4131 | glucose-1-phosphate + UDP-galactose ⇌ alpha-D-galactose-1-phosphate + UDP-glucose | system | 2.7.7.12 | - | -
HMR_8767 | alpha-D-galactose-1-phosphate + UTP → PPi + UDP-galactose | system | 2.7.7.12 | - | -
HMR_4128 | UDP-galactose ⇌ UDP-glucose | system | 5.1.3.2 | - | -
HMR_4132 | galactose-1-phosphate + UDP-glucose → glucose-1-phosphate + UDP-galactose | system | 2.7.7.12 | - | -
HMR_3944 | glucose-1-phosphate + UTP → PPi + UDP-glucose | system | 2.7.7.9 | - | -
HMR_4414 | ATP + galactose → ADP + galactose-1-phosphate | system | 2.7.1.6 | - | -
HMR_4416 | galactosylglycerol + H2O → galactose + glycerol | system | 3.2.1.22, 3.2.1.23 | - | -
HMR_8761: Ketohexokinase | ATP + D-tagatose → ADP + D-tagatose-6-phosphate | system | 2.7.1.3 | - | -
HMR_8762: Fructose-Bisphosphate Aldolase | D-tagatose-6-phosphate ⇌ DHAP + glyceraldehyde | system | 4.1.2.13 | - | -